Pantothenate and CoA biosynthesis in Bilophila wadsworthia 3_1_6
Subsystem of 563192.3 (emmamglass/ProbioticsAndWomensHealth), a genome-scale metabolic model of Bilophila wadsworthia 3_1_6. It holds 14 reactions and 17 genes.
The model file names no subsystems; reactions are grouped by the subsystem or pathway that their identifiers have in BiGG, VMH, KEGG or MetaCyc, so a group may be only a fragment of its pathway.
Gene identifiers with a prefix, such as btrm:SAMEA390648700811, appear to be sequence matches in KEGG and can belong to other species.

- 2 Pyruvate + H+ -> ALCTT + CO2 in the cytosol. Acetolactate Synthase (EC 2.2.1.6), encoded by btrm:SAMEA390648700811 or dvl:Dvul_1692 or rub:GBA63_11955 or dde:Dde_2167 or dpg:DESPIGER_1224.
- NADPH + H+ + ALCTT <-> NADP + 2,3-Dihydroxy-isovalerate in the cytosol. 2,3-Dihydroxy-3-Methylbutanoate:Nadp+ Oxidoreductase (Isomerizing) (EC 1.1.1.86), encoded by dvm:DvMF_0155.
- 2,3-Dihydroxy-isovalerate -> H2O + 3-Methyl-2-oxobutanoate in the cytosol. 2,3-Dihydroxy-3-methylbutanoate hydro-lyase (EC 4.2.1.9), encoded by dvm:DvMF_2034.
- H2O + 3-Methyl-2-oxobutanoate + 5-10-Methylenetetrahydrofolate <-> 2-Dehydropantoate + Tetrahydrofolate in the cytosol. 3-CH3-2-OXOBUTANOATE-OH-CH3-XFER-RXN (EC 2.1.2.11), encoded by dvu:DVU2446.
- NADP + Pantoate <-> NADPH + H+ + 2-Dehydropantoate in the cytosol. (R)-Pantoate:NADP+ 2-oxidoreductase (EC 1.1.1.169), encoded by mio:AOA12_18360.
- Pantetheine + ATP <-> Phosphopantetheine + ADP + H+ in the cytosol. ATP:pantothenate 4'-phosphotransferase (EC 2.7.1.33, 2.7.1.34), encoded by dvu:DVU0321.
- Phosphopantetheine + ATP -> Dephospho-CoA + PPi in the cytosol. Pantetheine-Phosphate Adenylyltransferase (EC 2.7.7.3), encoded by dvm:DvMF_0173.
- ATP + Dephospho-CoA -> ADP + CoA + H+ in the cytosol. Dephospho-Coa Kinase (EC 2.7.1.24), encoded by phl:KKY_3334 or amo:Anamo_1411.
- H2O + Dephospho-CoA <-> AMP + 2 H+ + Phosphopantetheine in the cytosol. Dephospho-CoA nucleotidohydrolase (EC 3.6.1.9), encoded by dvu:DVU1186.
- ATP + PAN <-> 4-phosphopantothenate + ADP + H+ in the cytosol. ATP:pantothenate 4'-phosphotransferase (EC 2.7.1.33), encoded by dvu:DVU0321.
- 4-phosphopantothenate + CTP + L-Cysteine -> PPi + CMP + 2 H+ + (R)-4'-Phosphopantothenoyl-L-cysteine in the cytosol. (R)-4'-Phosphopantothenate:L-Cysteine Ligase (EC 6.3.2.5), encoded by dvl:Dvul_0041.
- N-Pantothenoylcysteine + ATP <-> (R)-4'-Phosphopantothenoyl-L-cysteine + ADP + H+ in the cytosol. ATP:pantothenate 4'-phosphotransferase (EC 2.7.1.33), encoded by dvu:DVU0321.
- (R)-4'-Phosphopantothenoyl-L-cysteine + H+ -> CO2 + Phosphopantetheine in the cytosol. N-[(R)-4'-Phosphopantothenoyl]-L-cysteine carboxy-lyase (EC 4.1.1.36), encoded by dvl:Dvul_0041.
- apo-ACP + CoA <-> Adenosine 3-5-bisphosphate + ACP in the cytosol. CoA:apo-[acyl-carrier-protein] pantetheinephosphotransferase (EC 2.7.8.-, 2.7.8.7), encoded by doa:AXF15_01820 or dvm:DvMF_0280.

Genes: dvm:DvMF_2034, dvm:DvMF_0173, btrm:SAMEA390648700811, dvl:Dvul_1692, rub:GBA63_11955, dde:Dde_2167, dpg:DESPIGER_1224, dvm:DvMF_0155, phl:KKY_3334, amo:Anamo_1411, dvu:DVU1186, dvu:DVU2446, dvu:DVU0321, doa:AXF15_01820, dvm:DvMF_0280, mio:AOA12_18360, dvl:Dvul_0041